Sphingolipid metabolism in Flavonifractor sp. An10 (metagenomic species pangenome msp_0276)
Subsystem of Gut microbiome atlas model msp_0276, a genome-scale metabolic model of Flavonifractor sp. An10 (metagenomic species pangenome msp_0276). It holds 3 reactions.
The model file names no subsystems; reactions are grouped by the subsystem or pathway that their identifiers have in BiGG, VMH, KEGG or MetaCyc, so a group may be only a fragment of its pathway.

1. D-Glucosyl-N-acylsphingosine glucohydrolase (rxn01089), EC 3.2.1.45
   H2O + Glucocerebroside -> D-Glucose + Ceramide  (cytosol)

2. Acylneuraminyl hydrolase (rxn02821), EC 3.2.1.18
   H2O + GM4 -> Neu5Ac + Cerebroside  (cytosol)

3. Sulfatide sulfohydrolase (rxn06798), EC 3.1.6.1, 3.1.6.8
   H2O + Sulfatide -> Sulfate + H+ + Cerebroside  (cytosol)